HepG2_ecModel_batch (SysBioChalmers/EnzymeConstrained_humanModels): Transport (part 54 of 78)
Organism: an organism or community that the file does not name
16366 reactions and 2061 genes.
The model file names no subsystems; reactions are grouped by the subsystem or pathway that their identifiers have in BiGG, VMH, KEGG or MetaCyc, so a group may be only a fragment of its pathway.

reaction | equation | compartment | EC | gene rule | PMID
HMR_0591No3: (No3) | 1.41723e-07 prot_Q9NRZ7 [extracellular] + pmet_HMR_0591 [cytosol] => CoA [cytosol] + phosphatidate-LD-PS pool [cytosol] | several | - | - | -
HMR_0592No3: (No3) | 1.41723e-07 prot_Q9NRZ7 [extracellular] + pmet_HMR_0592 [cytosol] => CoA [cytosol] + phosphatidate-LD-PI pool [cytosol] | several | - | - | -
HMR_0593No3: (No3) | 1.41723e-07 prot_Q9NRZ7 [extracellular] + pmet_HMR_0593 [cytosol] => CoA [cytosol] + phosphatidate-LD-SM pool [cytosol] | several | - | - | -
HMR_0594No3: (No3) | 1.41723e-07 prot_Q9NRZ7 [extracellular] + pmet_HMR_0594 [cytosol] => CoA [cytosol] + phosphatidate-bile-PC pool [cytosol] | several | - | - | -
draw_prot_Q9NS00 | 42.2023 prot_pool [peroxisome] => prot_Q9NS00 [extracellular] | several | - | C1GALT1 [unknown_771] | -
HMR_7438No1: (No1) | pmet_HMR_7438 [Golgi apparatus] + 119.048 prot_Q9NS00 [extracellular] => T-antigen [Golgi apparatus] + UDP [Golgi apparatus] | several | - | - | -
draw_prot_Q9NS84 | 54.2661 prot_pool [peroxisome] => prot_Q9NS84 [extracellular] | several | - | CHST7 | -
HMR_6829No4: (No4) | pmet_HMR_6829 [cytosol] + 1.07687 prot_Q9NS84 [extracellular] => 3,3-diiodo-L-thyronine-4-O-sulfate [cytosol] + PAP [cytosol] | several | - | - | -
HMR_7519No2: (No2) | 1.07687 prot_Q9NS84 [extracellular] + pmet_HMR_7519 [Golgi apparatus] => chondroitin sulfate C (GalNAc6S-GlcA) and D (GlcNAc6S-GlcA2S), precursor 1 [Golgi apparatus] + 2 PAP [Golgi apparatus] | several | - | - | -
HMR_7522No2: (No2) | 1.07687 prot_Q9NS84 [extracellular] + pmet_HMR_7522 [Golgi apparatus] => chondroitin sulfate C (GalNAc6S-GlcA) proteoglycan [Golgi apparatus] + PAP [Golgi apparatus] | several | - | - | -
HMR_7537No2: (No2) | 1.07687 prot_Q9NS84 [extracellular] + pmet_HMR_7537 [Golgi apparatus] => chondroitin sulfate D (GlcNAc6S-GlcA2S), precursor 5 [Golgi apparatus] + PAP [Golgi apparatus] | several | - | - | -
HMR_7552No2: (No2) | 1.07687 prot_Q9NS84 [extracellular] + pmet_HMR_7552 [Golgi apparatus] => chondroitin sulfate E (GalNAc4,6diS-GlcA), precursor 5b [Golgi apparatus] + PAP [Golgi apparatus] | several | - | - | -
HMR_7371No2: (No2) | 1.07687 prot_Q9NS84 [extracellular] + pmet_HMR_7371 [Golgi apparatus] => keratan sulfate I [Golgi apparatus] + PAP [Golgi apparatus] | several | - | - | -
HMR_7452No2: (No2) | 1.07687 prot_Q9NS84 [extracellular] + pmet_HMR_7452 [Golgi apparatus] => keratan sulfate II (core 2-linked) [Golgi apparatus] + PAP [Golgi apparatus] | several | - | - | -
HMR_7481No2: (No2) | 1.07687 prot_Q9NS84 [extracellular] + pmet_HMR_7481 [Golgi apparatus] => keratan sulfate II (core 4-linked) [Golgi apparatus] + PAP [Golgi apparatus] | several | - | - | -
draw_prot_Q9NSD9 | 66.1149 prot_pool [peroxisome] => prot_Q9NSD9 [extracellular] | several | - | FARSB | -
HMR_5145No1: (No1) | pmet_HMR_5145 [cytosol] + 9.57854e-05 prot_Q9NSD9 [extracellular] => AMP [cytosol] + L-phenylalanyl-tRNA(phe) [cytosol] + PPi [cytosol] | several | - | - | -
draw_prot_Q9NSE4 | 113.79 prot_pool [peroxisome] => prot_Q9NSE4 [extracellular] | several | - | IARS2 | -
HMR_5140No1: (No1) | pmet_HMR_5140 [cytosol] + 2.67094e-06 prot_Q9NSE4 [extracellular] => AMP [cytosol] + L-isoleucyl-tRNA(ile) [cytosol] + PPi [cytosol] | several | - | - | -
draw_prot_Q9NST1 | 52.865 prot_pool [peroxisome] => prot_Q9NST1 [extracellular] | several | - | PNPLA3 | -
HMR_1088No7: (No7) | pmet_HMR_1088 [cytosol] + 3.10945e-08 prot_Q9NST1 [extracellular] => acetyl-CoA [cytosol] + leukotriene E4 [cytosol] | several | - | - | -
HMR_1091No7: (No7) | 3.10945e-08 prot_Q9NST1 [extracellular] + pmet_HMR_1091 [nucleus] => acetyl-CoA [nucleus] + leukotriene E4 [nucleus] | several | - | - | -
HMR_0665No2: (No2) | 3.10945e-08 prot_Q9NST1 [extracellular] + pmet_HMR_0665 [cytosol] => 1,2-diacylglycerol-LD-TAG pool [cytosol] + fatty acid-LD-TG3 pool [cytosol] | several | - | - | -
HMR_0667No2: (No2) | 3.10945e-08 prot_Q9NST1 [extracellular] + pmet_HMR_0667 [cytosol] => 1-acylglycerol-LD-TG1 pool [cytosol] + fatty acid-LD-TG2 pool [cytosol] | several | - | - | -
HMR_0668No2: (No2) | 3.10945e-08 prot_Q9NST1 [extracellular] + pmet_HMR_0668 [cytosol] => 1-acylglycerol-LD-PI pool [cytosol] + fatty acid-LD-PI pool [cytosol] | several | - | - | -
HMR_0669No2: (No2) | 3.10945e-08 prot_Q9NST1 [extracellular] + pmet_HMR_0669 [cytosol] => 1-acylglycerol-LD-PC pool [cytosol] + fatty acid-LD-PC pool [cytosol] | several | - | - | -
HMR_0670No2: (No2) | 3.10945e-08 prot_Q9NST1 [extracellular] + pmet_HMR_0670 [cytosol] => 1-acylglycerol-LD-PE pool [cytosol] + fatty acid-LD-PE pool [cytosol] | several | - | - | -
HMR_0671No2: (No2) | 3.10945e-08 prot_Q9NST1 [extracellular] + pmet_HMR_0671 [cytosol] => 1-acylglycerol-LD-PS pool [cytosol] + fatty acid-LD-PS pool [cytosol] | several | - | - | -
HMR_0672No2: (No2) | 3.10945e-08 prot_Q9NST1 [extracellular] + pmet_HMR_0672 [cytosol] => 1-acylglycerol-LD-SM pool [cytosol] + fatty acid-LD-SM pool [cytosol] | several | - | - | -
HMR_6636No2: (No2) | 3.10945e-08 prot_Q9NST1 [extracellular] + pmet_HMR_6636 [cytosol] => fatty acid-retinol pool [cytosol] + retinol [cytosol] | several | - | - | -
HMR_1088_REVNo7: (reversible) (No7) | 3.10945e-08 prot_Q9NST1 [extracellular] + pmet_HMR_1088_REV [cytosol] => CoA [cytosol] + N-acetyl-LTE4 [cytosol] | several | - | - | -
HMR_1091_REVNo7: (reversible) (No7) | 3.10945e-08 prot_Q9NST1 [extracellular] + pmet_HMR_1091_REV [nucleus] => CoA [nucleus] + N-acetyl-LTE4 [nucleus] | several | - | - | -
draw_prot_Q9NSY1 | 129.17 prot_pool [peroxisome] => prot_Q9NSY1 [extracellular] | several | - | BMP2K | -
HMR_9577No156: (No156) | pmet_HMR_9577 [cytosol] + 1.73611 prot_Q9NSY1 [extracellular] => ADP [cytosol] + phosphoprotein [cytosol] | several | - | - | -
draw_prot_Q9NSY2 | 23.7939 prot_pool [peroxisome] => prot_Q9NSY2 [extracellular] | several | - | STARD5 | -
HMR_1924No6: (No6) | pmet_HMR_1924 [cytosol] + 9.67867e-06 prot_Q9NSY2 [extracellular] => cholesterol-STAR [cytosol] | several | - | - | -
draw_prot_Q9NTG7 | 43.5729 prot_pool [peroxisome] => prot_Q9NTG7 [extracellular] | several | - | SIRT3 | -
HMR_5336No10: (No10) | pmet_HMR_5336 [cytosol] + 1.66135e-07 prot_Q9NTG7 [extracellular] => glutamate [cytosol] + glycine [cytosol] + S-[2-carboxy-1-(1H-imidazol-4-yl)ethyl]-L-cysteine [cytosol] | several | - | - | -
HMR_5339No10: (No10) | 1.66135e-07 prot_Q9NTG7 [extracellular] + pmet_HMR_5339 [cytosol] => acetate [cytosol] + S-[2-carboxy-1-(1H-imidazol-4-yl)ethyl]-L-cysteine [cytosol] | several | - | - | -
HMR_5340No10: (No10) | 1.66135e-07 prot_Q9NTG7 [extracellular] + pmet_HMR_5340 [cytosol] => NH4+ [cytosol] + S-[2-carboxy-1-(1H-imidazol-4-yl)ethyl]-3-thiolactate [cytosol] | several | - | - | -
HMR_5336_REVNo10: (reversible) (No10) | 1.66135e-07 prot_Q9NTG7 [extracellular] + pmet_HMR_5336_REV [cytosol] => 2 H+ [cytosol] + H2O [cytosol] + S-[2-carboxy-1-(1H-imidazol-4-yl)ethyl]glutathione [cytosol] | several | - | - | -
HMR_5339_REVNo10: (reversible) (No10) | 5.86029e-06 prot_Q9NTG7 [extracellular] + pmet_HMR_5339_REV [cytosol] => H2O [cytosol] + N-acetyl-S-[2-carboxy-1-(1H-imidazol-4-yl)ethyl]-L-cysteine [cytosol] | several | - | - | -
draw_prot_Q9NTJ4 | 115.834 prot_pool [peroxisome] => prot_Q9NTJ4 [extracellular] | several | - | MAN2C1 [unknown_772] | -
HMR_7428No3: (No3) | pmet_HMR_7428 [lysosome] + 1.294e-05 prot_Q9NTJ4 [extracellular] => beta-1,4-mannose-N-acetylglucosamine [lysosome] + 2 mannose [lysosome] | several | - | - | -
draw_prot_Q9NTJ5 | 66.9662 prot_pool [peroxisome] => prot_Q9NTJ5 [extracellular] | several | - | SACM1L | -
HMR_6545No19: (No19) | pmet_HMR_6545 [cytosol] + 2.86074e-07 prot_Q9NTJ5 [extracellular] => 1-phosphatidyl-1D-myo-inositol-3-phosphate [cytosol] + Pi [cytosol] | several | - | - | -
HMR_6547No19: (No19) | 2.86074e-07 prot_Q9NTJ5 [extracellular] + pmet_HMR_6547 [cytosol] => PI pool [cytosol] + Pi [cytosol] | several | - | - | -
HMR_6557No19: (No19) | 2.86074e-07 prot_Q9NTJ5 [extracellular] + pmet_HMR_6557 [cytosol] => 1-phosphatidyl-1D-myo-inositol-3,4-bisphosphate [cytosol] + Pi [cytosol] | several | - | - | -
HMR_6591No19: (No19) | 2.86074e-07 prot_Q9NTJ5 [extracellular] + pmet_HMR_6591 [cytosol] => 1-phosphatidyl-1D-myo-inositol-5-phosphate [cytosol] + Pi [cytosol] | several | - | - | -
draw_prot_Q9NUB1 | 74.8561 prot_pool [peroxisome] => prot_Q9NUB1 [extracellular] | several | - | ACSS1 | -
HMR_4099No2: (No2) | pmet_HMR_4099 [mitochondria] + 2.95508e-08 prot_Q9NUB1 [extracellular] => acetyl-CoA [mitochondria] + AMP [mitochondria] + PPi [mitochondria] | several | - | - | -
HMR_0153No3: (No3) | 2.95508e-08 prot_Q9NUB1 [extracellular] + pmet_HMR_0153 [cytosol] => ATP [cytosol] + CoA [cytosol] + propanoate [cytosol] | several | - | - | -
HMR_3797No3: (No3) | 2.95508e-08 prot_Q9NUB1 [extracellular] + pmet_HMR_3797 [mitochondria] => ATP [mitochondria] + CoA [mitochondria] + propanoate [mitochondria] | several | - | - | -
HMR_4331No3: (No3) | 2.95508e-08 prot_Q9NUB1 [extracellular] + pmet_HMR_4331 [cytosol] => CoA [cytosol] + propinol adenylate [cytosol] | several | - | - | -
HMR_4459No3: (No3) | 2.76121e-06 prot_Q9NUB1 [extracellular] + pmet_HMR_4459 [cytosol] => PPi [cytosol] + propinol adenylate [cytosol] | several | - | - | -
HMR_4460No3: (No3) | 2.76121e-06 prot_Q9NUB1 [extracellular] + pmet_HMR_4460 [mitochondria] => PPi [mitochondria] + propinol adenylate [mitochondria] | several | - | - | -
HMR_3796No3: (No3) | 2.95508e-08 prot_Q9NUB1 [extracellular] + pmet_HMR_3796 [mitochondria] => CoA [mitochondria] + propinol adenylate [mitochondria] | several | - | - | -
HMR_0153_REVNo3: (reversible) (No3) | 1.91703e-06 prot_Q9NUB1 [extracellular] + pmet_HMR_0153_REV [cytosol] => AMP [cytosol] + PPi [cytosol] + propanoyl-CoA [cytosol] | several | - | - | -
HMR_3797_REVNo3: (reversible) (No3) | 1.91703e-06 prot_Q9NUB1 [extracellular] + pmet_HMR_3797_REV [mitochondria] => AMP [mitochondria] + PPi [mitochondria] + propanoyl-CoA [mitochondria] | several | - | - | -
HMR_4331_REVNo3: (reversible) (No3) | 1.91703e-06 prot_Q9NUB1 [extracellular] + pmet_HMR_4331_REV [cytosol] => AMP [cytosol] + propanoyl-CoA [cytosol] | several | - | - | -
HMR_4459_REVNo3: (reversible) (No3) | 2.95508e-08 prot_Q9NUB1 [extracellular] + pmet_HMR_4459_REV [cytosol] => ATP [cytosol] + propanoate [cytosol] | several | - | - | -
HMR_4460_REVNo3: (reversible) (No3) | 2.95508e-08 prot_Q9NUB1 [extracellular] + pmet_HMR_4460_REV [mitochondria] => ATP [mitochondria] + propanoate [mitochondria] | several | - | - | -
HMR_3796_REVNo3: (reversible) (No3) | 1.91703e-06 prot_Q9NUB1 [extracellular] + pmet_HMR_3796_REV [mitochondria] => AMP [mitochondria] + propanoyl-CoA [mitochondria] | several | - | - | -
draw_prot_Q9NUD9 | 55.7122 prot_pool [peroxisome] => prot_Q9NUD9 [extracellular] | several | - | PIGV | -
HMR_0765No3: (No3) | pmet_HMR_0765 [endoplasmic reticulum] + 5.46162e-08 prot_Q9NUD9 [extracellular] => LacCer pool [endoplasmic reticulum] + UDP [endoplasmic reticulum] | several | - | - | -
HMR_0924No3: (No3) | 5.46162e-08 prot_Q9NUD9 [extracellular] + pmet_HMR_0924 [cytosol] => digalactosylceramide [cytosol] + UDP [cytosol] | several | - | - | -
HMR_0925No3: (No3) | 5.46162e-08 prot_Q9NUD9 [extracellular] + pmet_HMR_0925 [Golgi apparatus] => digalactosylceramide [Golgi apparatus] + UDP [Golgi apparatus] | several | - | - | -
HMR_0926No3: (No3) | 5.46162e-08 prot_Q9NUD9 [extracellular] + pmet_HMR_0926 [cytosol] => LacCer pool [cytosol] + UDP [cytosol] | several | - | - | -
draw_prot_Q9NUE0 | 42.0305 prot_pool [peroxisome] => prot_Q9NUE0 [extracellular] | several | - | ZDHHC18 | -
HMR_1088No45: (No45) | pmet_HMR_1088 [cytosol] + 9.4162e-06 prot_Q9NUE0 [extracellular] => acetyl-CoA [cytosol] + leukotriene E4 [cytosol] | several | - | - | -
HMR_1091No45: (No45) | 9.4162e-06 prot_Q9NUE0 [extracellular] + pmet_HMR_1091 [nucleus] => acetyl-CoA [nucleus] + leukotriene E4 [nucleus] | several | - | - | -
HMR_1088_REVNo45: (reversible) (No45) | 7.21501e-06 prot_Q9NUE0 [extracellular] + pmet_HMR_1088_REV [cytosol] => CoA [cytosol] + N-acetyl-LTE4 [cytosol] | several | - | - | -
HMR_1091_REVNo45: (reversible) (No45) | 7.21501e-06 prot_Q9NUE0 [extracellular] + pmet_HMR_1091_REV [nucleus] => CoA [nucleus] + N-acetyl-LTE4 [nucleus] | several | - | - | -
draw_prot_Q9NUI1 | 30.7774 prot_pool [peroxisome] => prot_Q9NUI1 [extracellular] | several | - | DECR2 | -
HMR_3446No2: (No2) | pmet_HMR_3446 [mitochondria] + 2.92398e-05 prot_Q9NUI1 [extracellular] => NADP+ [mitochondria] + trans-3-cis-8,11,14-eicosatetraenoyl-CoA [mitochondria] | several | - | - | -
HMR_3457No2: (No2) | 2.92398e-05 prot_Q9NUI1 [extracellular] + pmet_HMR_3457 [mitochondria] => (3Z,7Z,10Z)-hexadecatrienoyl-CoA [mitochondria] + NADP+ [mitochondria] | several | - | - | -
HMR_3461No2: (No2) | 2.92398e-05 prot_Q9NUI1 [extracellular] + pmet_HMR_3461 [peroxisome] => NADP+ [peroxisome] + trans-3-cis-8,11,14-eicosatetraenoyl-CoA [peroxisome] | several | - | - | -
HMR_3471No2: (No2) | 2.92398e-05 prot_Q9NUI1 [extracellular] + pmet_HMR_3471 [peroxisome] => (3Z,7Z,10Z)-hexadecatrienoyl-CoA [peroxisome] + NADP+ [peroxisome] | several | - | - | -
HMR_1297No2: (No2) | 6.40937e-05 prot_Q9NUI1 [extracellular] + pmet_HMR_1297 [peroxisome] => 18-COOH-(16E)-dinor-LTE5-CoA [peroxisome] + 6 H+ [peroxisome] + NADPH [peroxisome] | several | - | - | -
HMR_3322No2: (No2) | 6.40937e-05 prot_Q9NUI1 [extracellular] + pmet_HMR_3322 [peroxisome] => H+ [peroxisome] + NADH [peroxisome] + trans-3-decenoyl-CoA [peroxisome] | several | - | - | -
HMR_3296No2: (No2) | 6.40937e-05 prot_Q9NUI1 [extracellular] + pmet_HMR_3296 [mitochondria] => H+ [mitochondria] + NADH [mitochondria] + trans-3-decenoyl-CoA [mitochondria] | several | - | - | -
HMR_1176No2: (No2) | 2.92398e-05 prot_Q9NUI1 [extracellular] + pmet_HMR_1176 [mitochondria] => 8(R)-hydroxy-hexadeca-(2E,6E,10Z)-trienoate [mitochondria] + NADP+ [mitochondria] | several | - | - | -
HMR_1181No2: (No2) | 2.92398e-05 prot_Q9NUI1 [extracellular] + pmet_HMR_1181 [mitochondria] => 6(R)-hydroxy-tetradeca-(2E,8Z)-dienoate [mitochondria] + NADP+ [mitochondria] | several | - | - | -
HMR_1218No2: (No2) | 2.92398e-05 prot_Q9NUI1 [extracellular] + pmet_HMR_1218 [mitochondria] => 8(S)-hydroxy-hexadeca-(2E,6E,10Z)-trienoate [mitochondria] + NADP+ [mitochondria] | several | - | - | -
HMR_1222No2: (No2) | 2.92398e-05 prot_Q9NUI1 [extracellular] + pmet_HMR_1222 [mitochondria] => 6(S)-hydroxy-tetradeca-(2E,8Z)-dienoate [mitochondria] + NADP+ [mitochondria] | several | - | - | -
HMR_6433No26: (No26) | 6.40937e-05 prot_Q9NUI1 [extracellular] + pmet_HMR_6433 [mitochondria] => 9-carboxy-alpha-tocotrienol [mitochondria] + acetyl-CoA [mitochondria] + AMP [mitochondria] + H2O2 [mitochondria] + NADH [mitochondria] + PPi [mitochondria] | several | - | - | -
HMR_6435No26: (No26) | 6.40937e-05 prot_Q9NUI1 [extracellular] + pmet_HMR_6435 [mitochondria] => 5-carboxy-alpha-chromanol [mitochondria] + acetyl-CoA [mitochondria] + AMP [mitochondria] + H2O2 [mitochondria] + NADH [mitochondria] + PPi [mitochondria] | several | - | - | -
HMR_6448No26: (No26) | 6.40937e-05 prot_Q9NUI1 [extracellular] + pmet_HMR_6448 [mitochondria] => 9-carboxy-gamma-tocotrienol [mitochondria] + acetyl-CoA [mitochondria] + AMP [mitochondria] + H2O2 [mitochondria] + NADH [mitochondria] + PPi [mitochondria] | several | - | - | -
HMR_6451No26: (No26) | 6.40937e-05 prot_Q9NUI1 [extracellular] + pmet_HMR_6451 [mitochondria] => 5-carboxy-gamma-chromanol [mitochondria] + acetyl-CoA [mitochondria] + AMP [mitochondria] + H2O2 [mitochondria] + NADH [mitochondria] + PPi [mitochondria] | several | - | - | -
HMR_3457_REVNo2: (reversible) (No2) | 6.40937e-05 prot_Q9NUI1 [extracellular] + pmet_HMR_3457_REV [mitochondria] => (2E,4Z,7Z,10Z)-hexadecatetraenoyl-CoA [mitochondria] + H+ [mitochondria] + NADPH [mitochondria] | several | - | - | -
HMR_3471_REVNo2: (reversible) (No2) | 6.40937e-05 prot_Q9NUI1 [extracellular] + pmet_HMR_3471_REV [peroxisome] => (2E,4Z,7Z,10Z)-hexadecatetraenoyl-CoA [peroxisome] + H+ [peroxisome] + NADPH [peroxisome] | several | - | - | -
HMR_1297_REVNo2: (reversible) (No2) | 2.92398e-05 prot_Q9NUI1 [extracellular] + pmet_HMR_1297_REV [peroxisome] => 18-COOH-(15E)-dinor-LTE4-CoA [peroxisome] + NADP+ [peroxisome] | several | - | - | -
HMR_1181_REVNo2: (reversible) (No2) | 6.40937e-05 prot_Q9NUI1 [extracellular] + pmet_HMR_1181_REV [mitochondria] => 6(R)-hydroxy-tetradeca-(2E,4E,8Z)-trienoate [mitochondria] + H+ [mitochondria] + NADPH [mitochondria] | several | - | - | -
HMR_1222_REVNo2: (reversible) (No2) | 6.40937e-05 prot_Q9NUI1 [extracellular] + pmet_HMR_1222_REV [mitochondria] => 6(S)-hydroxy-tetradeca-(2E,4E,8Z)-trienoate [mitochondria] + H+ [mitochondria] + NADPH [mitochondria] | several | - | - | -
draw_prot_Q9NUN7 | 31.5511 prot_pool [peroxisome] => prot_Q9NUN7 [extracellular] | several | - | ACER3 | -
HMR_5336No3: (No3) | pmet_HMR_5336 [cytosol] + 1.66135e-07 prot_Q9NUN7 [extracellular] => glutamate [cytosol] + glycine [cytosol] + S-[2-carboxy-1-(1H-imidazol-4-yl)ethyl]-L-cysteine [cytosol] | several | - | - | -
HMR_5339No3: (No3) | 1.66135e-07 prot_Q9NUN7 [extracellular] + pmet_HMR_5339 [cytosol] => acetate [cytosol] + S-[2-carboxy-1-(1H-imidazol-4-yl)ethyl]-L-cysteine [cytosol] | several | - | - | -
HMR_5340No3: (No3) | 1.66135e-07 prot_Q9NUN7 [extracellular] + pmet_HMR_5340 [cytosol] => NH4+ [cytosol] + S-[2-carboxy-1-(1H-imidazol-4-yl)ethyl]-3-thiolactate [cytosol] | several | - | - | -
HMR_0716No1: (No1) | 1.66135e-07 prot_Q9NUN7 [extracellular] + pmet_HMR_0716 [cytosol] => fatty acid-LD-SM pool [cytosol] + phytosphingosine [cytosol] | several | - | - | -
HMR_0753No1: (No1) | 1.66135e-07 prot_Q9NUN7 [extracellular] + pmet_HMR_0753 [cytosol] => fatty acid-LD-SM pool [cytosol] + sphinganine [cytosol] | several | - | - | -
HMR_5336_REVNo3: (reversible) (No3) | 1.66135e-07 prot_Q9NUN7 [extracellular] + pmet_HMR_5336_REV [cytosol] => 2 H+ [cytosol] + H2O [cytosol] + S-[2-carboxy-1-(1H-imidazol-4-yl)ethyl]glutathione [cytosol] | several | - | - | -
HMR_5339_REVNo3: (reversible) (No3) | 5.86029e-06 prot_Q9NUN7 [extracellular] + pmet_HMR_5339_REV [cytosol] => H2O [cytosol] + N-acetyl-S-[2-carboxy-1-(1H-imidazol-4-yl)ethyl]-L-cysteine [cytosol] | several | - | - | -
HMR_0753_REVNo1: (reversible) (No1) | 1.66135e-07 prot_Q9NUN7 [extracellular] + pmet_HMR_0753_REV [cytosol] => dihydroceramide pool [cytosol] + H2O [cytosol] | several | - | - | -
draw_prot_Q9NUQ2 | 42.0718 prot_pool [peroxisome] => prot_Q9NUQ2 [extracellular] | several | - | AGPAT5 [unknown_773] | -
HMR_0588No2: (No2) | pmet_HMR_0588 [cytosol] + 1.41723e-07 prot_Q9NUQ2 [extracellular] => CoA [cytosol] + phosphatidate-LD-TAG pool [cytosol] | several | - | - | -
HMR_0580No2: (No2) | 1.41723e-07 prot_Q9NUQ2 [extracellular] + pmet_HMR_0580 [mitochondria] => CoA [mitochondria] + phosphatidate-CL pool [mitochondria] | several | - | - | -
HMR_0589No2: (No2) | 1.41723e-07 prot_Q9NUQ2 [extracellular] + pmet_HMR_0589 [cytosol] => CoA [cytosol] + phosphatidate-LD-PC pool [cytosol] | several | - | - | -
HMR_0590No2: (No2) | 1.41723e-07 prot_Q9NUQ2 [extracellular] + pmet_HMR_0590 [cytosol] => CoA [cytosol] + phosphatidate-LD-PE pool [cytosol] | several | - | - | -
HMR_0591No2: (No2) | 1.41723e-07 prot_Q9NUQ2 [extracellular] + pmet_HMR_0591 [cytosol] => CoA [cytosol] + phosphatidate-LD-PS pool [cytosol] | several | - | - | -
HMR_0592No2: (No2) | 1.41723e-07 prot_Q9NUQ2 [extracellular] + pmet_HMR_0592 [cytosol] => CoA [cytosol] + phosphatidate-LD-PI pool [cytosol] | several | - | - | -
HMR_0593No2: (No2) | 1.41723e-07 prot_Q9NUQ2 [extracellular] + pmet_HMR_0593 [cytosol] => CoA [cytosol] + phosphatidate-LD-SM pool [cytosol] | several | - | - | -
HMR_0594No2: (No2) | 1.41723e-07 prot_Q9NUQ2 [extracellular] + pmet_HMR_0594 [cytosol] => CoA [cytosol] + phosphatidate-bile-PC pool [cytosol] | several | - | - | -
draw_prot_Q9NUV7 | 62.0488 prot_pool [peroxisome] => prot_Q9NUV7 [extracellular] | several | - | SPTLC3 | -
HMR_0738No3: (No3) | pmet_HMR_0738 [cytosol] + 0.000241546 prot_Q9NUV7 [extracellular] => 3-dehydrosphinganine [cytosol] + CO2 [cytosol] + CoA [cytosol] | several | - | - | -
draw_prot_Q9NVE7 | 85.9901 prot_pool [peroxisome] => prot_Q9NVE7 [extracellular] | several | - | PANK4 | -
HMR_4714No4: (No4) | pmet_HMR_4714 [cytosol] + 0.000131027 prot_Q9NVE7 [extracellular] => ADP [cytosol] + phosphopantetheine [cytosol] | several | - | - | -
HMR_4715No4: (No4) | 0.000131027 prot_Q9NVE7 [extracellular] + pmet_HMR_4715 [mitochondria] => ADP [mitochondria] + phosphopantetheine [mitochondria] | several | - | - | -
HMR_4718No4: (No4) | 0.000131027 prot_Q9NVE7 [extracellular] + pmet_HMR_4718 [cytosol] => ADP [cytosol] + D-4-phosphopantothenate [cytosol] | several | - | - | -
HMR_4730No4: (No4) | 1.09273 prot_Q9NVE7 [extracellular] + pmet_HMR_4730 [cytosol] => ATP [cytosol] + N-pantothenoylcysteine [cytosol] | several | - | - | -
HMR_4731No4: (No4) | 1.09273 prot_Q9NVE7 [extracellular] + pmet_HMR_4731 [mitochondria] => ATP [mitochondria] + N-pantothenoylcysteine [mitochondria] | several | - | - | -
HMR_4730_REVNo4: (reversible) (No4) | 0.000131027 prot_Q9NVE7 [extracellular] + pmet_HMR_4730_REV [cytosol] => (R)-4-phosphopantothenoyl-cysteine [cytosol] + ADP [cytosol] | several | - | - | -
HMR_4731_REVNo4: (reversible) (No4) | 0.000131027 prot_Q9NVE7 [extracellular] + pmet_HMR_4731_REV [mitochondria] => (R)-4-phosphopantothenoyl-cysteine [mitochondria] + ADP [mitochondria] | several | - | - | -
draw_prot_Q9NVF9 | 44.7811 prot_pool [peroxisome] => prot_Q9NVF9 [extracellular] | several | - | ETNK2 [unknown_774] | -
HMR_0648No4: (No4) | pmet_HMR_0648 [cytosol] + 1.73611 prot_Q9NVF9 [extracellular] => ADP [cytosol] + ethanolamine-phosphate [cytosol] | several | - | - | -
draw_prot_Q9NVH6 | 49.5169 prot_pool [peroxisome] => prot_Q9NVH6 [extracellular] | several | - | TMLHE | -
draw_prot_Q9NVP1 | 75.4059 prot_pool [peroxisome] => prot_Q9NVP1 [extracellular] | several | - | DDX18 [unknown_775] | -
draw_prot_Q9NVS9 | 29.9877 prot_pool [peroxisome] => prot_Q9NVS9 [extracellular] | several | - | PNPO [unknown_776] | -
draw_prot_Q9NVU0 | 79.8974 prot_pool [peroxisome] => prot_Q9NVU0 [extracellular] | several | - | POLR3E | -
HMR_7161No5: (No5) | pmet_HMR_7161 [cytosol] + 9.27644e-07 prot_Q9NVU0 [extracellular] => PPi [cytosol] + RNA [cytosol] | several | - | - | -
draw_prot_Q9NVV4 | 66.171 prot_pool [peroxisome] => prot_Q9NVV4 [extracellular] | several | - | MTPAP | -
HMR_7161No15: (No15) | pmet_HMR_7161 [cytosol] + 0.000515464 prot_Q9NVV4 [extracellular] => PPi [cytosol] + RNA [cytosol] | several | - | - | -
draw_prot_Q9NW08 | 127.784 prot_pool [peroxisome] => prot_Q9NW08 [extracellular] | several | - | POLR3B [unknown_777] | -
HMR_7161No2: (No2) | pmet_HMR_7161 [cytosol] + 9.27644e-07 prot_Q9NW08 [extracellular] => PPi [cytosol] + RNA [cytosol] | several | - | - | -
draw_prot_Q9NWM0 | 61.8186 prot_pool [peroxisome] => prot_Q9NWM0 [extracellular] | several | - | SMOX | -
HMR_6963No1: (No1) | H2O [cytosol] + N1,N12-diacetylspermine [cytosol] + O2 [cytosol] + 3.67918e-05 prot_Q9NWM0 [extracellular] => acetamidopropanal [cytosol] + H2O2 [cytosol] + N1-acetylspermidine [cytosol] | several | - | - | -
HMR_6964No1: (No1) | H2O [peroxisome] + N1,N12-diacetylspermine [peroxisome] + O2 [peroxisome] + 3.67918e-05 prot_Q9NWM0 [extracellular] => acetamidopropanal [peroxisome] + H2O2 [peroxisome] + N1-acetylspermidine [peroxisome] | several | - | - | -
draw_prot_Q9NWU1 | 48.8424 prot_pool [peroxisome] => prot_Q9NWU1 [extracellular] | several | - | OXSM [unknown_778] | -
HMR_2152No1: (No1) | pmet_HMR_2152 [cytosol] + 5.04134e-07 prot_Q9NWU1 [extracellular] => [ACP] [cytosol] + acetoacetyl-[ACP] [cytosol] + CO2 [cytosol] | several | - | - | -
HMR_2156No1: (No1) | 5.04134e-07 prot_Q9NWU1 [extracellular] + pmet_HMR_2156 [cytosol] => [ACP] [cytosol] + 3-oxohexanoyl-[ACP] [cytosol] + CO2 [cytosol] | several | - | - | -
HMR_2160No1: (No1) | 5.04134e-07 prot_Q9NWU1 [extracellular] + pmet_HMR_2160 [cytosol] => [ACP] [cytosol] + 3-oxooctanoyl-[ACP] [cytosol] + CO2 [cytosol] | several | - | - | -
HMR_2164No1: (No1) | 5.04134e-07 prot_Q9NWU1 [extracellular] + pmet_HMR_2164 [cytosol] => [ACP] [cytosol] + 3-oxodecanoyl-[ACP] [cytosol] + CO2 [cytosol] | several | - | - | -
HMR_2168No1: (No1) | 5.04134e-07 prot_Q9NWU1 [extracellular] + pmet_HMR_2168 [cytosol] => [ACP] [cytosol] + 3-oxododecanoyl-[ACP] [cytosol] + CO2 [cytosol] | several | - | - | -
HMR_2173No1: (No1) | 5.04134e-07 prot_Q9NWU1 [extracellular] + pmet_HMR_2173 [cytosol] => [ACP] [cytosol] + 3-oxotetradecanoyl-[ACP] [cytosol] + CO2 [cytosol] | several | - | - | -
HMR_2178No1: (No1) | 5.04134e-07 prot_Q9NWU1 [extracellular] + pmet_HMR_2178 [cytosol] => [ACP] [cytosol] + 3-oxohexadecanoyl-[ACP] [cytosol] + CO2 [cytosol] | several | - | - | -
draw_prot_Q9NWW6 | 23.1932 prot_pool [peroxisome] => prot_Q9NWW6 [extracellular] | several | - | NMRK1 | -
draw_prot_Q9NWZ3 | 51.5292 prot_pool [peroxisome] => prot_Q9NWZ3 [extracellular] | several | - | IRAK4 [unknown_779] | -
HMR_9577No257: (No257) | pmet_HMR_9577 [cytosol] + 1.73611 prot_Q9NWZ3 [extracellular] => ADP [cytosol] + phosphoprotein [cytosol] | several | - | - | -
draw_prot_Q9NWZ5 | 61.1406 prot_pool [peroxisome] => prot_Q9NWZ5 [extracellular] | several | - | UCKL1 [unknown_780] | -
HMR_5301No3: (No3) | pmet_HMR_5301 [cytosol] + 8.68056e-05 prot_Q9NWZ5 [extracellular] => GDP [cytosol] + UMP [cytosol] | several | - | - | -
HMR_4676No3: (No3) | 8.68056e-05 prot_Q9NWZ5 [extracellular] + pmet_HMR_4676 [cytosol] => CMP [cytosol] + dUDP [cytosol] | several | - | - | -
HMR_5299No3: (No3) | 8.68056e-05 prot_Q9NWZ5 [extracellular] + pmet_HMR_5299 [cytosol] => ADP [cytosol] + UMP [cytosol] | several | - | - | -
HMR_5352No3: (No3) | 8.68056e-05 prot_Q9NWZ5 [extracellular] + pmet_HMR_5352 [cytosol] => dUDP [cytosol] + UMP [cytosol] | several | - | - | -
HMR_4180No3: (No3) | 8.68056e-05 prot_Q9NWZ5 [extracellular] + pmet_HMR_4180 [cytosol] => ADP [cytosol] + CMP [cytosol] | several | - | - | -
draw_prot_Q9NX14 | 17.3165 prot_pool [peroxisome] => prot_Q9NX14 [extracellular] | several | - | NDUFB11 | -
HMR_6921No21: (No21) | pmet_HMR_6921 [mitochondria] + 2.37417e-07 prot_Q9NX14 [extracellular] => 4 H+ [cytosol] + NAD+ [mitochondria] + ubiquinol [mitochondria] | several | - | - | -
draw_prot_Q9NX62 | 38.681 prot_pool [peroxisome] => prot_Q9NX62 [extracellular] | several | - | IMPAD1 [unknown_781] | -
HMR_4084No1: (No1) | pmet_HMR_4084 [cytosol] + 1.71204e-05 prot_Q9NX62 [extracellular] => AMP [cytosol] + Pi [cytosol] | several | - | - | -
HMR_4187No1: (No1) | 1.71204e-05 prot_Q9NX62 [extracellular] + pmet_HMR_4187 [cytosol] => adenylyl sulfate [cytosol] + Pi [cytosol] | several | - | - | -
HMR_6540No1: (No1) | 1.71204e-05 prot_Q9NX62 [extracellular] + pmet_HMR_6540 [cytosol] => inositol [cytosol] + Pi [cytosol] | several | - | - | -
HMR_6562No1: (No1) | 1.71204e-05 prot_Q9NX62 [extracellular] + pmet_HMR_6562 [cytosol] => inositol [cytosol] + Pi [cytosol] | several | - | - | -
HMR_6571No1: (No1) | 1.71204e-05 prot_Q9NX62 [extracellular] + pmet_HMR_6571 [cytosol] => inositol [cytosol] + Pi [cytosol] | several | - | - | -
draw_prot_Q9NXA8 | 33.8806 prot_pool [peroxisome] => prot_Q9NXA8 [extracellular] | several | - | SIRT5 [unknown_782] | -
HMR_5336No5: (No5) | pmet_HMR_5336 [cytosol] + 1.66135e-07 prot_Q9NXA8 [extracellular] => glutamate [cytosol] + glycine [cytosol] + S-[2-carboxy-1-(1H-imidazol-4-yl)ethyl]-L-cysteine [cytosol] | several | - | - | -
HMR_5339No5: (No5) | 1.66135e-07 prot_Q9NXA8 [extracellular] + pmet_HMR_5339 [cytosol] => acetate [cytosol] + S-[2-carboxy-1-(1H-imidazol-4-yl)ethyl]-L-cysteine [cytosol] | several | - | - | -
HMR_5340No5: (No5) | 1.66135e-07 prot_Q9NXA8 [extracellular] + pmet_HMR_5340 [cytosol] => NH4+ [cytosol] + S-[2-carboxy-1-(1H-imidazol-4-yl)ethyl]-3-thiolactate [cytosol] | several | - | - | -
HMR_5336_REVNo5: (reversible) (No5) | 1.66135e-07 prot_Q9NXA8 [extracellular] + pmet_HMR_5336_REV [cytosol] => 2 H+ [cytosol] + H2O [cytosol] + S-[2-carboxy-1-(1H-imidazol-4-yl)ethyl]glutathione [cytosol] | several | - | - | -
HMR_5339_REVNo5: (reversible) (No5) | 5.86029e-06 prot_Q9NXA8 [extracellular] + pmet_HMR_5339_REV [cytosol] => H2O [cytosol] + N-acetyl-S-[2-carboxy-1-(1H-imidazol-4-yl)ethyl]-L-cysteine [cytosol] | several | - | - | -
draw_prot_Q9NXE4 | 93.351 prot_pool [peroxisome] => prot_Q9NXE4 [extracellular] | several | - | SMPD4 [unknown_783] | -
HMR_0795No2: (No2) | pmet_HMR_0795 [cytosol] + 6.19302e-07 prot_Q9NXE4 [extracellular] => ceramide pool [cytosol] + phosphocholine [cytosol] | several | - | - | -
HMR_8246No2: (No2) | 6.19302e-07 prot_Q9NXE4 [extracellular] + pmet_HMR_8246 [cytosol] => phosphocholine [cytosol] + sphingosine [cytosol] | several | - | - | -
HMR_0797No2: (No2) | 6.19302e-07 prot_Q9NXE4 [extracellular] + pmet_HMR_0797 [lysosome] => ceramide pool [lysosome] + phosphocholine [lysosome] | several | - | - | -
draw_prot_Q9NXF8 | 35.1398 prot_pool [peroxisome] => prot_Q9NXF8 [extracellular] | several | - | ZDHHC7 | -
HMR_1088No26: (No26) | pmet_HMR_1088 [cytosol] + 9.4162e-06 prot_Q9NXF8 [extracellular] => acetyl-CoA [cytosol] + leukotriene E4 [cytosol] | several | - | - | -
HMR_1091No26: (No26) | 9.4162e-06 prot_Q9NXF8 [extracellular] + pmet_HMR_1091 [nucleus] => acetyl-CoA [nucleus] + leukotriene E4 [nucleus] | several | - | - | -
HMR_1088_REVNo26: (reversible) (No26) | 7.21501e-06 prot_Q9NXF8 [extracellular] + pmet_HMR_1088_REV [cytosol] => CoA [cytosol] + N-acetyl-LTE4 [cytosol] | several | - | - | -
HMR_1091_REVNo26: (reversible) (No26) | 7.21501e-06 prot_Q9NXF8 [extracellular] + pmet_HMR_1091_REV [nucleus] => CoA [nucleus] + N-acetyl-LTE4 [nucleus] | several | - | - | -
draw_prot_Q9NXL9 | 127.312 prot_pool [peroxisome] => prot_Q9NXL9 [extracellular] | several | - | MCM9 | -
draw_prot_Q9NXR7 | 43.5512 prot_pool [peroxisome] => prot_Q9NXR7 [extracellular] | several | - | BABAM2 | -
HMR_4350No1: (No1) | pmet_HMR_4350 [cytosol] + 2.67094e-05 prot_Q9NXR7 [extracellular] => ATP [cytosol] + ribose [cytosol] | several | - | - | -
HMR_8074No1: (No1) | 2.83447e-05 prot_Q9NXR7 [extracellular] + pmet_HMR_8074 [cytosol] => 2-deoxy-D-ribose-5-phosphate [cytosol] + ADP [cytosol] | several | - | - | -
HMR_4350_REVNo1: (reversible) (No1) | 2.83447e-05 prot_Q9NXR7 [extracellular] + pmet_HMR_4350_REV [cytosol] => ADP [cytosol] + ribose-5-phosphate [cytosol] | several | - | - | -
draw_prot_Q9NY93 | 61.5891 prot_pool [peroxisome] => prot_Q9NY93 [extracellular] | several | - | DDX56 | -
HMR_6916No73: (No73) | pmet_HMR_6916 [mitochondria] + 1.25125e-05 prot_Q9NY93 [extracellular] => ATP [mitochondria] + 4 H+ [mitochondria] + H2O [mitochondria] | several | - | - | -
draw_prot_Q9NY97 | 46.0215 prot_pool [peroxisome] => prot_Q9NY97 [extracellular] | several | - | B3GNT2 | -
HMR_0765No22: (No22) | pmet_HMR_0765 [endoplasmic reticulum] + 0.00156937 prot_Q9NY97 [extracellular] => LacCer pool [endoplasmic reticulum] + UDP [endoplasmic reticulum] | several | - | - | -
HMR_0889No1: (No1) | 0.00156937 prot_Q9NY97 [extracellular] + pmet_HMR_0889 [cytosol] => nLc5Cer [cytosol] + UDP [cytosol] | several | - | - | -
HMR_0891No1: (No1) | 0.00156937 prot_Q9NY97 [extracellular] + pmet_HMR_0891 [cytosol] => nLc7Cer [cytosol] + UDP [cytosol] | several | - | - | -
HMR_0924No22: (No22) | 0.00156937 prot_Q9NY97 [extracellular] + pmet_HMR_0924 [cytosol] => digalactosylceramide [cytosol] + UDP [cytosol] | several | - | - | -
HMR_0925No22: (No22) | 0.00156937 prot_Q9NY97 [extracellular] + pmet_HMR_0925 [Golgi apparatus] => digalactosylceramide [Golgi apparatus] + UDP [Golgi apparatus] | several | - | - | -
HMR_0926No22: (No22) | 0.00156937 prot_Q9NY97 [extracellular] + pmet_HMR_0926 [cytosol] => LacCer pool [cytosol] + UDP [cytosol] | several | - | - | -
HMR_7336No1: (No1) | 0.00156937 prot_Q9NY97 [extracellular] + pmet_HMR_7336 [Golgi apparatus] => keratan sulfate I biosynthesis, precursor 2 [Golgi apparatus] + UDP [Golgi apparatus] | several | - | - | -
HMR_7338No1: (No1) | 0.00156937 prot_Q9NY97 [extracellular] + pmet_HMR_7338 [Golgi apparatus] => keratan sulfate I biosynthesis, precursor 4 [Golgi apparatus] + UDP [Golgi apparatus] | several | - | - | -
HMR_7341No1: (No1) | 0.00156937 prot_Q9NY97 [extracellular] + pmet_HMR_7341 [Golgi apparatus] => keratan sulfate I biosynthesis, precursor 7 [Golgi apparatus] + UDP [Golgi apparatus] | several | - | - | -
HMR_7344No1: (No1) | 0.00156937 prot_Q9NY97 [extracellular] + pmet_HMR_7344 [Golgi apparatus] => keratan sulfate I biosynthesis, precursor 10 [Golgi apparatus] + UDP [Golgi apparatus] | several | - | - | -
HMR_7347No1: (No1) | 0.00156937 prot_Q9NY97 [extracellular] + pmet_HMR_7347 [Golgi apparatus] => keratan sulfate I biosynthesis, precursor 13 [Golgi apparatus] + UDP [Golgi apparatus] | several | - | - | -
HMR_7350No1: (No1) | 0.00156937 prot_Q9NY97 [extracellular] + pmet_HMR_7350 [Golgi apparatus] => keratan sulfate I biosynthesis, precursor 16 [Golgi apparatus] + UDP [Golgi apparatus] | several | - | - | -
HMR_7353No1: (No1) | 0.00156937 prot_Q9NY97 [extracellular] + pmet_HMR_7353 [Golgi apparatus] => keratan sulfate I biosynthesis, precursor 19 [Golgi apparatus] + UDP [Golgi apparatus] | several | - | - | -
HMR_7356No1: (No1) | 0.00156937 prot_Q9NY97 [extracellular] + pmet_HMR_7356 [Golgi apparatus] => keratan sulfate I biosynthesis, precursor 22 [Golgi apparatus] + UDP [Golgi apparatus] | several | - | - | -
HMR_7359No1: (No1) | 0.00156937 prot_Q9NY97 [extracellular] + pmet_HMR_7359 [Golgi apparatus] => keratan sulfate I biosynthesis, precursor 25 [Golgi apparatus] + UDP [Golgi apparatus] | several | - | - | -
HMR_7362No1: (No1) | 0.00156937 prot_Q9NY97 [extracellular] + pmet_HMR_7362 [Golgi apparatus] => keratan sulfate I biosynthesis, precursor 28 [Golgi apparatus] + UDP [Golgi apparatus] | several | - | - | -
HMR_7365No1: (No1) | 0.00156937 prot_Q9NY97 [extracellular] + pmet_HMR_7365 [Golgi apparatus] => keratan sulfate I biosynthesis, precursor 31 [Golgi apparatus] + UDP [Golgi apparatus] | several | - | - | -
HMR_7368No1: (No1) | 0.00156937 prot_Q9NY97 [extracellular] + pmet_HMR_7368 [Golgi apparatus] => keratan sulfate I biosynthesis, precursor 34 [Golgi apparatus] + UDP [Golgi apparatus] | several | - | - | -
HMR_7444No1: (No1) | 0.00156937 prot_Q9NY97 [extracellular] + pmet_HMR_7444 [Golgi apparatus] => keratan sulfate II biosynthesis, precursor 3 [Golgi apparatus] + UDP [Golgi apparatus] | several | - | - | -
HMR_7446No1: (No1) | 0.00156937 prot_Q9NY97 [extracellular] + pmet_HMR_7446 [Golgi apparatus] => keratan sulfate II biosynthesis, precursor 5 [Golgi apparatus] + UDP [Golgi apparatus] | several | - | - | -
HMR_7449No1: (No1) | 0.00156937 prot_Q9NY97 [extracellular] + pmet_HMR_7449 [Golgi apparatus] => keratan sulfate II biosynthesis, precursor 8 [Golgi apparatus] + UDP [Golgi apparatus] | several | - | - | -
HMR_7473No1: (No1) | 0.00156937 prot_Q9NY97 [extracellular] + pmet_HMR_7473 [Golgi apparatus] => keratan sulfate II (core 4-linked), biosynthesis, precursor 3 [Golgi apparatus] + UDP [Golgi apparatus] | several | - | - | -
HMR_7475No1: (No1) | 0.00156937 prot_Q9NY97 [extracellular] + pmet_HMR_7475 [Golgi apparatus] => keratan sulfate II (core 4-linked), biosynthesis, precursor 5 [Golgi apparatus] + UDP [Golgi apparatus] | several | - | - | -
HMR_7478No1: (No1) | 0.00156937 prot_Q9NY97 [extracellular] + pmet_HMR_7478 [Golgi apparatus] => keratan sulfate II (core 4-linked), biosynthesis, precursor 8 [Golgi apparatus] + UDP [Golgi apparatus] | several | - | - | -
draw_prot_Q9NYA1 | 42.5174 prot_pool [peroxisome] => prot_Q9NYA1 [extracellular] | several | - | SPHK1 [unknown_784] | -
HMR_0744No3: (No3) | pmet_HMR_0744 [cytosol] + 0.00650533 prot_Q9NYA1 [extracellular] => ADP [cytosol] + sphinganine-1-phosphate [cytosol] | several | - | - | -
HMR_0773No3: (No3) | 0.00650533 prot_Q9NYA1 [extracellular] + pmet_HMR_0773 [cytosol] => ADP [cytosol] + sphingosine-1-phosphate [cytosol] | several | - | - | -
draw_prot_Q9NYG2 | 34.1701 prot_pool [peroxisome] => prot_Q9NYG2 [extracellular] | several | - | ZDHHC3 | -
HMR_1088No29: (No29) | pmet_HMR_1088 [cytosol] + 9.4162e-06 prot_Q9NYG2 [extracellular] => acetyl-CoA [cytosol] + leukotriene E4 [cytosol] | several | - | - | -
HMR_1091No29: (No29) | 9.4162e-06 prot_Q9NYG2 [extracellular] + pmet_HMR_1091 [nucleus] => acetyl-CoA [nucleus] + leukotriene E4 [nucleus] | several | - | - | -
HMR_1088_REVNo29: (reversible) (No29) | 7.21501e-06 prot_Q9NYG2 [extracellular] + pmet_HMR_1088_REV [cytosol] => CoA [cytosol] + N-acetyl-LTE4 [cytosol] | several | - | - | -
HMR_1091_REVNo29: (reversible) (No29) | 7.21501e-06 prot_Q9NYG2 [extracellular] + pmet_HMR_1091_REV [nucleus] => CoA [nucleus] + N-acetyl-LTE4 [nucleus] | several | - | - | -
draw_prot_Q9NYL2 | 91.1542 prot_pool [peroxisome] => prot_Q9NYL2 [extracellular] | several | - | MAP3K20 | -
HMR_9577No48: (No48) | pmet_HMR_9577 [cytosol] + 0.00106838 prot_Q9NYL2 [extracellular] => ADP [cytosol] + phosphoprotein [cytosol] | several | - | - | -
draw_prot_Q9NYL5 | 54.1151 prot_pool [peroxisome] => prot_Q9NYL5 [extracellular] | several | - | CYP39A1 | -
draw_prot_Q9NYP7 | 35.293 prot_pool [peroxisome] => prot_Q9NYP7 [extracellular] | several | - | ELOVL5 [unknown_785] | -
HMR_5338No1: (No1) | pmet_HMR_5338 [cytosol] + 7.21501e-06 prot_Q9NYP7 [extracellular] => CoA [cytosol] + N-acetyl-S-[2-carboxy-1-(1H-imidazol-4-yl)ethyl]-L-cysteine [cytosol] | several | - | - | -
HMR_2305No1: (No1) | 0.000102881 prot_Q9NYP7 [extracellular] + pmet_HMR_2305 [cytosol] => 3-oxo-11-cis-eicosenoyl-CoA [cytosol] + CO2 [cytosol] + CoA [cytosol] | several | - | - | -
HMR_2315No1: (No1) | 0.000102881 prot_Q9NYP7 [extracellular] + pmet_HMR_2315 [cytosol] => 3-oxo-13cis-docosenoyl-CoA [cytosol] + CO2 [cytosol] + CoA [cytosol] | several | - | - | -
HMR_2324No1: (No1) | 0.000102881 prot_Q9NYP7 [extracellular] + pmet_HMR_2324 [cytosol] => 3-oxo-cis-15-tetracosaenoyl-CoA [cytosol] + CO2 [cytosol] + CoA [cytosol] | several | - | - | -